GCA_042849935.1 (dienerlab/2026_strain_course): D-glucosaminate degradation
Organism: an organism or community that the file does not name
3 reactions and 5 genes.

1. 2-dehydro-3-deoxy-D-galactonate-6-phosphate D-glyceraldehyde-3-phosphate-lyase (pyruvate-forming), EC 4.1.2.55, 4.1.2.14
   2-Dehydro-3-deoxy-D-galactonate 6-phosphate ⇌ Pyruvate + Glyceraldehyde3-phosphate  (cytosol)

2. 2-dehydro-3-deoxy-D-gluconate-6-phosphate D-glyceraldehyde-3-phosphate-lyase, EC 4.1.2.55, 4.1.2.14
   2-Keto-3-deoxy-6-phosphogluconate ⇌ Pyruvate + Glyceraldehyde3-phosphate  (cytosol)

3. D-4-Hydroxy-2-oxoglutarate glyoxylate-lyase, EC 4.1.1.112
   (2R)-2-hydroxy-4-oxopentanedioate ⇌ Pyruvate + Glyoxalate  (cytosol)
   Genes: BAABZL010000001_1_3465 or BAABZL010000001_1_5319 or BAABZL010000001_1_619 or BAABZL010000001_1_896 or BAABZL010000001_1_897